One subsystem of SRR9220031.asm1 (Gibbons-Lab/2021_microbiome_course_data), a genome-scale metabolic model of an organism or community that the file does not name: 3 reactions and 1 gene.
The model file names no subsystems; reactions are grouped by the subsystem or pathway that their identifiers have in BiGG, VMH, KEGG or MetaCyc, so a group may be only a fragment of its pathway.

reaction | equation | compartment | EC | gene rule | PMID
Enoyl CoA hydratase  bacterial | 2-Methylprop-2-enoyl-CoA + H2O + H+ <-> S 3 Hydroxyisobutyryl CoA C25H38N7O18P3S | cytosol | 4.2.1.17 | - | -
3 hydroxyacyl CoA dehydrogenase | 3-Hydroxy-2-methylpropanoate + Nicotinamide adenine dinucleotide -> H+ + S Methylmalonate semialdehyde + Nicotinamide adenine dinucleotide - reduced | cytosol | - | - | -
B-ketoacyl synthetase (n-C14:0) | Acetyl-CoA + 17 H+ + 6 Malonyl CoA + 12 Nicotinamide adenine dinucleotide phosphate - reduced -> 6 CO2 + 7 Coenzyme A + 5 H2O + 12 Nicotinamide adenine dinucleotide phosphate + Tetradecanoate (n-C14:0) | cytosol | 2.3.1.41 | k141_78_27 | -

Subsystem: Lipids